Citrate cycle (TCA cycle) in Escherichia coli O8 (strain IAI1)
Subsystem of Path2Models BMID000000140518, a genome-scale metabolic model of Escherichia coli O8 (strain IAI1). It holds 25 reactions and 52 genes.
The model assigns no subsystems; reactions are grouped by the KEGG pathway of their KEGG reaction, so a group may be only a fragment of its pathway. Arrows are two-way because the pipeline did not curate directions.

reaction | equation | compartment | EC | gene rule | PMID
MNXR5404_i: oxalosuccinate carboxy-lyase (2-oxoglutarate-forming) | H(+) + oxalatosuccinate(3-) <-> CO(2) + 2-oxoglutarate | intracellular | 1.1.1.41, 1.1.1.42, 4.1.1.- | ECIAI1_1174 or MetaCyc_GJ84_1187_MONOMER | -
MNXR59171_i: R00621 | 2 H(+) + 2-oxoglutarate + Thiamine diphosphate <-> CO(2) + 3-Carboxy-1-hydroxypropyl-ThPP | intracellular | 1.2.4.2 | ECIAI1_0699 or ECIAI1_0114 or ECIAI1_0700 | -
MNXR59473_i: R03316 | [Dihydrolipoyllysine-residue succinyltransferase] S-succinyldihydrolipoyllysine + Thiamine diphosphate <-> 3-Carboxy-1-hydroxypropyl-ThPP + Enzyme N6-(lipoyl)lysine | intracellular | 1.2.4.2 | ECIAI1_0699 or ECIAI1_0114 or ECIAI1_0700 | -
MNXR59470_i: R03270 | H(+) + [Dihydrolipoyllysine-residue acetyltransferase] S-acetyldihydrolipoyllysine + Thiamine diphosphate <-> 2-Hydroxyethyl-ThPP + Enzyme N6-(lipoyl)lysine | intracellular | 1.2.4.1 | ECIAI1_0112 or ECIAI1_0113 or ECIAI1_0114 | -
MNXR59103_i: pyruvate:thiamin diphosphate acetaldehydetransferase (decarboxylating) | H(+) + H(+) + pyruvate + Thiamine diphosphate <-> CO(2) + 2-Hydroxyethyl-ThPP | intracellular | 1.2.4.1, 2.2.1.6, 4.1.1.1 | ECIAI1_0112 or ECIAI1_0077 or ECIAI1_0078 or ECIAI1_3846 or ECIAI1_3847 or ECIAI1_3955 or ECIAI1_3956 or ECIAI1_0113 or ECIAI1_0114 or MetaCyc_GJ84_920_MONOMER or MetaCyc_GJ84_117_MONOMER | -
MNXR4383_i: ATP:oxaloacetate carboxy-lyase (transphosphorylating;phosphoenolpyruvate-forming) | CO(2) + ADP + phosphoenolpyruvate <-> ATP + oxaloacetate | intracellular | 4.1.1.49 | ECIAI1_3544 or ECIAI1_4164 or MetaCyc_GJ84_3578_MONOMER | -
MNXR1298_i: acetyl-CoA:oxaloacetate C-acetyltransferase (thioester-hydrolysing) | H2O + acetyl-CoA(4-) + oxaloacetate <-> H(+) + CoA + citrate | intracellular | 2.3.3.1, 2.3.3.3, 4.1.3.7 | ECIAI1_0694 or ECIAI1_0599 or ECIAI1_0600 or ECIAI1_0601 or MetaCyc_GJ84_335_MONOMER or MetaCyc_GJ84_698_MONOMER | -
MNXR443_i: citrate hydro-lyase (cis-aconitate-forming) | H2O + cis-aconitate(3-) <-> citrate | intracellular | 4.2.1.3, 4.2.1.4 | ECIAI1_0116 or ECIAI1_0741 or ECIAI1_1299 or MetaCyc_GJ84_121_MONOMER or MetaCyc_GJ84_1316_MONOMER | -
MNXR389_i: acetyl-CoA:oxaloacetate C-acetyltransferase [(pro-S)-carboxymethyl-forming, ADP-phosphorylating] | CoA + citrate + ATP <-> acetyl-CoA(4-) + oxaloacetate + ADP + phosphate | intracellular | 2.3.3.8, 4.1.3.6 | ECIAI1_0694 or ECIAI1_0599 or ECIAI1_0600 or ECIAI1_0601 | -
MNXR15075_i: acetyl-CoA:enzyme N6-(dihydrolipoyl)lysine S-acetyltransferase | dihydrolipoylprotein + acetyl-CoA(4-) <-> CoA + [Dihydrolipoyllysine-residue acetyltransferase] S-acetyldihydrolipoyllysine | intracellular | 2.3.1.12 | ECIAI1_0113 or ECIAI1_0112 or ECIAI1_0114 | -
MNXR56605_i: pyruvate:ferredoxin 2-oxidoreductase (CoA-acetylating) | H(+) + CO(2) + reduced ferredoxin + acetyl-CoA(4-) <-> CoA + oxidized ferredoxin + pyruvate | intracellular | 1.2.7.-, 1.2.7.1 | ECIAI1_0112 or ECIAI1_0113 or ECIAI1_0114 or ECIAI1_0862 or ECIAI1_0943 or ECIAI1_3263 or ECIAI1_4159 or ECIAI1_1377 | -
MNXR3972_i: 2-oxoglutarate:ferredoxin oxidoreductase (decarboxylating) | 2 H(+) + CO(2) + 2 reduced ferredoxin + succinyl-CoA(5-) <-> CoA + 2 oxidized ferredoxin + 2-oxoglutarate | intracellular | 1.2.7.3 | ECIAI1_0114 or ECIAI1_0699 or ECIAI1_0700 | -
MNXR31728_i: Isocitrate:NAD+ oxidoreductase (decarboxylating) | NAD(+) + isocitrate(3-) <-> NADH(2-) + CO(2) + 2-oxoglutarate | intracellular | 1.1.1.286, 1.1.1.41 | ECIAI1_1174 | -
MNXR55831_i: GTP:oxaloacetate carboxy-lyase (adding GTP;phosphoenolpyruvate-forming) | H(+) + oxaloacetate + GTP <-> CO(2) + GDP(2-) + phosphoenolpyruvate | intracellular | 4.1.1.32 | ECIAI1_3544 or ECIAI1_4164 | -
MNXR57656_i: ITP:oxaloacetate carboxy-lyase (adding ITP; phosphoenolpyruvate-forming) | H(+) + CO(2) + phosphoenolpyruvate + IDP <-> ITP(3-) + oxaloacetate | intracellular | 4.1.1.32, 4.1.1.49 | ECIAI1_3544 or ECIAI1_4164 | -
MNXR59181_i: Succinate:CoA ligase (IDP-forming) | H(+) + phosphate + IDP + succinyl-CoA(5-) <-> CoA + succinate(2-) + ITP(3-) | intracellular | 6.2.1.4 | ECIAI1_0701 or ECIAI1_0702 | -
MNXR4958_i: Succinate:CoA ligase (ADP-forming) | ADP + phosphate + succinyl-CoA(5-) <-> CoA + succinate(2-) + ATP | intracellular | 6.2.1.4, 6.2.1.5 | ECIAI1_0701 or ECIAI1_0702 | -
MNXR55927_i: Succinate:CoA ligase (GDP-forming) | H(+) + CoA + succinate(2-) + GTP <-> GDP(2-) + phosphate + succinyl-CoA(5-) | intracellular | 6.2.1.4 | ECIAI1_0701 or ECIAI1_0702 | -
MNXR15076_i: succinyl-CoA:enzyme N6-(dihydrolipoyl)lysine S-succinyltransferase | dihydrolipoylprotein + succinyl-CoA(5-) <-> CoA + [Dihydrolipoyllysine-residue succinyltransferase] S-succinyldihydrolipoyllysine | intracellular | 2.3.1.61 | ECIAI1_0700 or ECIAI1_0114 or ECIAI1_0699 | -
MNXR35686_i: Succinate:ubiquinone oxidoreductase | succinate(2-) + Ubiquinone <-> Ubiquinol + fumarate(2-) | intracellular | 1.3.5.1 | ECIAI1_0695 or ECIAI1_0696 or ECIAI1_0697 or ECIAI1_0698 or ECIAI1_4388 or ECIAI1_4389 or ECIAI1_4390 or ECIAI1_4391 | -
MNXR2338_i: (S)-malate hydro-lyase (fumarate-forming) | H2O + fumarate(2-) <-> (S)-malate | intracellular | 4.2.1.2 | ECIAI1_1662 or ECIAI1_1663 or ECIAI1_4352 or MetaCyc_GJ84_1680_MONOMER or MetaCyc_GJ84_1681_MONOMER or MetaCyc_GJ84_4358_MONOMER | -
MNXR3464_i: (S)-malate:NAD+ oxidoreductase | H(+) + NADH(2-) + oxaloacetate <-> NAD(+) + (S)-malate | intracellular | 1.1.1.299, 1.1.1.37, 1.1.1.38 | ECIAI1_3378 or MetaCyc_GJ84_3419_MONOMER | -
MNXR60456_i: enzyme N6-(dihydrolipoyl)lysine:NAD+ oxidoreductase | H(+) + NADH(2-) + Enzyme N6-(lipoyl)lysine <-> dihydrolipoylprotein + NAD(+) | intracellular | 1.8.1.4 | ECIAI1_0114 or ECIAI1_0699 or ECIAI1_0700 or ECIAI1_0112 or ECIAI1_0113 | -
MNXR35657_i: Isocitrate:NADP+ oxidoreductase | H(+) + oxalatosuccinate(3-) + NADPH <-> NADP(+) + isocitrate(3-) | intracellular | 1.1.1.42 | ECIAI1_1174 | -
MNXR30609_i: isocitrate hydro-lyase (cis-aconitate-forming) | H2O + cis-aconitate(3-) <-> isocitrate(3-) | intracellular | 4.2.1.3 | ECIAI1_0116 or ECIAI1_0741 or ECIAI1_1299 | -

Genes: ECIAI1_0112, ECIAI1_0077, ECIAI1_0078, ECIAI1_3846, ECIAI1_3847, ECIAI1_3955, ECIAI1_3956, ECIAI1_0113, ECIAI1_0114, MetaCyc_GJ84_920_MONOMER, MetaCyc_GJ84_117_MONOMER, ECIAI1_0699, ECIAI1_0700, ECIAI1_3544, ECIAI1_4164, MetaCyc_GJ84_3578_MONOMER, ECIAI1_0701, ECIAI1_0702, ECIAI1_1174, MetaCyc_GJ84_1187_MONOMER, ECIAI1_1662, ECIAI1_1663, ECIAI1_4352, MetaCyc_GJ84_1680_MONOMER, MetaCyc_GJ84_1681_MONOMER, MetaCyc_GJ84_4358_MONOMER, ECIAI1_0116, ECIAI1_0741, ECIAI1_1299, MetaCyc_GJ84_121_MONOMER, MetaCyc_GJ84_1316_MONOMER, ECIAI1_0694, ECIAI1_0599, ECIAI1_0600, ECIAI1_0601, MetaCyc_GJ84_335_MONOMER, MetaCyc_GJ84_698_MONOMER, ECIAI1_3378, MetaCyc_GJ84_3419_MONOMER, ECIAI1_0862, ECIAI1_0943, ECIAI1_3263, ECIAI1_4159, ECIAI1_1377, ECIAI1_0695, ECIAI1_0696, ECIAI1_0697, ECIAI1_0698, ECIAI1_4388, ECIAI1_4389, ECIAI1_4390, ECIAI1_4391